Tryptophan metabolism in Pseudomonas aeruginosa
Subsystem of Pseudomonas_aeruginosa_X78812_SEED_model (liaochen1988/Source_code_for_Pseudomonas_Metabolomics_Paper), a genome-scale metabolic model of Pseudomonas aeruginosa. It holds 10 reactions and 9 genes.
The model file names no subsystems; reactions are grouped by the subsystem or pathway that their identifiers have in BiGG, VMH, KEGG or MetaCyc, so a group may be only a fragment of its pathway.

1. 5-Hydroxykynurenamine decarboxy-lyase (rxn03360_c0), EC 4.1.1.28
   CO2 + 5-Hydroxykynurenamine <=> H+ + 5-Hydroxykynurenine  (cytosol_0)
   Genes: fig|287.6638.peg.1331

2. 3-Hydroxy-L-kynurenine hydrolase (rxn01930_c0), EC 3.7.1.3
   H2O + 3-Hydroxy-L-kynurenine => L-Alanine + H+ + 3-Hydroxyanthranilate  (cytosol_0)
   Genes: fig|287.6638.peg.3051

3. L-Tryptophan decarboxy-lyase (rxn00484_c0), EC 4.1.1.105, 4.1.1.28
   L-Tryptophan + H+ => CO2 + Tryptamine  (cytosol_0)
   Genes: fig|287.6638.peg.1331

4. rxn03366 (rxn03366_c0), EC 1.2.1.-
   H2O + NADP + 5-(2'-Formylethyl)-4,6-dihydroxypicolinate <=> NADPH + 2 H+ + 5-(2'-Carboxyethyl)-4,6-dihydroxypicolinate  (cytosol_0)
   Genes: fig|287.6638.peg.1904

5. rxn03365 (rxn03365_c0), EC 1.2.1.-
   H2O + NAD + 5-(2'-Formylethyl)-4,6-dihydroxypicolinate <=> NADH + 2 H+ + 5-(2'-Carboxyethyl)-4,6-dihydroxypicolinate  (cytosol_0)
   Genes: fig|287.6638.peg.1904

6. 2 oxoadipate dehydrogenase complex (rxn01418_c0), EC 1.2.4.2, 1.8.1.4, 2.3.1.61
   NAD + CoA + H+ + 2-Oxoadipate <=> NADH + CO2 + Glutaryl-CoA  (cytosol_0)
   Genes: fig|287.6638.peg.5647

7. 5-Hydroxy-L-tryptophan decarboxy-lyase (rxn01948_c0), EC 4.1.1.28
   H+ + 5-Hydroxy-L-tryptophan <=> CO2 + Serotonin  (cytosol_0)
   Genes: fig|287.6638.peg.1331

8. Indole-3-acetamide amidohydrolase (rxn02222_c0), EC 3.5.1.4
   H2O + Indole-3-acetamide => NH3 + Indoleacetate  (cytosol_0)
   Genes: fig|287.6638.peg.1208 or fig|287.6638.peg.1421 or fig|287.6638.peg.1648

9. L-tryptophan:oxygen 2,3-oxidoreductase (decyclizing) (rxn00478_c0), EC 1.13.11.11, 1.13.11.52
   O2 + L-Tryptophan => N-Formylkynurenine  (cytosol_0)
   Genes: fig|287.6638.peg.2488 or fig|287.6638.peg.2488

10. N-Formyl-L-kynurenine amidohydrolase (rxn01437_c0), EC 3.5.1.9
   H2O + N-Formylkynurenine <=> Formate + H+ + L-Kynurenine  (cytosol_0)
   Genes: fig|287.6638.peg.3050

Genes: fig|287.6638.peg.1331, fig|287.6638.peg.3051, fig|287.6638.peg.1904, fig|287.6638.peg.5647, fig|287.6638.peg.3050, fig|287.6638.peg.1208, fig|287.6638.peg.1421, fig|287.6638.peg.1648, fig|287.6638.peg.2488